1950692.0 (lanl/friendlyNets): Carotenoid biosynthesis
Organism: Bacteroidales bacterium UBA6397
3 reactions and 1 gene.
The model file names no subsystems; reactions are grouped by the subsystem or pathway that their identifiers have in BiGG, VMH, KEGG or MetaCyc, so a group may be only a fragment of its pathway.

1. Geranylgeranyl-diphosphate:geranylgeranyl-diphosphate geranylgeranyltransferase, EC 2.5.1.32, 2.5.1.99
   2 Geranylgeranyl diphosphate -> PPi + H+ + Prephytoene diphosphate  (cytosol)
   Genes: MDA3821749.1

2. prephytoene diphosphate:geranylgeranyl-diphosphate geranylgeranyltransferase, EC 2.5.1.32
   Prephytoene diphosphate -> 15-cis-Phytoene + PPi + H+  (cytosol)
   Genes: MDA3821749.1

3. prephytoene diphosphate:geranylgeranyl-diphosphate geranylgeranyltransferase, EC 2.5.1.32
   Prephytoene diphosphate -> Phytoene + PPi + H+  (cytosol)
   Genes: MDA3821749.1